One subsystem of GCF_001425485 (apachecolab/GEM-Generation-Pipeline), a genome-scale metabolic model of an organism or community that the file does not name: 6 reactions and 4 genes.
The model file names no subsystems; reactions are grouped by the subsystem or pathway that their identifiers have in BiGG, VMH, KEGG or MetaCyc, so a group may be only a fragment of its pathway.

1. CELBt2
   Cellobiose [extracellular space] + H+ [extracellular space] => Cellobiose [cytosol] + H+ [cytosol]
   Genes: WP_056698311.1

2. GALt2_3
   Beta D-Galactose [extracellular space] + H+ [extracellular space] => Beta D-Galactose [cytosol] + H+ [cytosol]
   Genes: WP_056698311.1

3. GLCAt2
   Alpha D-glucose [extracellular space] + H+ [extracellular space] => Alpha D-glucose [cytosol] + H+ [cytosol]
   Genes: WP_056698311.1

4. MALt3r
   H+ [extracellular space] + L-Malate [cytosol] => H+ [cytosol] + L-Malate [extracellular space]
   Genes: WP_056696477.1

5. D sorbitol transport in via proton symport
   H+ [extracellular space] + D-Sorbitol [extracellular space] => H+ [cytosol] + D-Sorbitol [cytosol]
   Genes: WP_056698311.1
   MetaNetX MNXR104291

6. Major Facilitator(MFS) TCDB:2.A.1.14.6
   Sodium [extracellular space] + Phosphate [extracellular space] => Sodium [cytosol] + Phosphate [cytosol]
   Genes: WP_056697622.1 or WP_162246024.1
   MetaNetX MNXR102849

Genes: WP_056698311.1, WP_056696477.1, WP_056697622.1, WP_162246024.1

Subsystem: Secondary transporters